Path2Models BMID000000142416: Reactions with no subsystem
Organism: Listeria monocytogenes FSL R2-561
20 reactions and 29 genes.

1. succinate:acceptor oxidoreductase, EC 1.3.99.1
   AH2 + fumarate(2-) ⇌ succinate(2-) + an oxidized electron acceptor  (intracellular)
   Genes: LMKG_01558

2. R02508, EC 2.5.1.48
   H(+) + succinate(2-) + cystathionine ⇌ L-cysteine zwitterion + O-succinyl-L-homoserinate(1-)  (intracellular)
   Genes: LMKG_02957

3. O3-acetyl-L-serine:thiosulfate 2-amino-2-carboxyethyltransferase (reducing, L-cysteine-forming), EC 2.5.1.47, 2.5.1.49, 4.2.99.8
   H(+) + thioredoxin + trioxidosulfanidosulfate(1-) + O-acetyl-L-serine zwitterion ⇌ thioredoxin disulfide + acetate + L-cysteine zwitterion + HSO(3)(-)  (intracellular)
   Genes: LMKG_02750 or LMKG_01297

4. citrate oxaloacetate-lyase (forming acetate from the pro-S carboxymethyl group of citrate), EC 4.1.3.6
   citrate ⇌ acetate + oxaloacetate  (intracellular)
   Genes: LMKG_00641

5. methanol:hydrogen-peroxide oxidoreductase, EC 1.11.1.21, 1.11.1.6, 1.11.1.7
   2 H2O + formaldehyde ⇌ methanol + hydrogen peroxide  (intracellular)
   Genes: LMKG_02049

6. Cystathionine L-homocysteine-lyase (deaminating), EC 4.4.1.8
   H2O + cystathionine ⇌ homocysteine zwitterion + NH4(+) + pyruvate  (intracellular)
   Genes: LMKG_02958 or LMKG_03045

7. 2-Acetolactate pyruvate-lyase (carboxylating), EC 2.2.1.6
   pyruvate + 2-Hydroxyethyl-ThPP ⇌ H(+) + 2-acetyllactate + Thiamine diphosphate  (intracellular)
   Genes: LMKG_00320 or LMKG_00342 or LMKG_00343

8. pyruvate:NAD+ 2-oxidoreductase (CoA-acetylating), EC 1.2.1.-, 1.2.1.51, 1.2.4.1, 1.8.1.4, 2.3.1.12
   CoA + pyruvate + NAD(+) ⇌ NADH(2-) + CO(2) + acetyl-CoA(4-)  (intracellular)
   Genes: LMKG_00417 or LMKG_00809 or LMKG_00847 or LMKG_01867 or LMKG_01868 or LMKG_01869 or LMKG_01870

9. Acetyl-CoA:carbon-dioxide ligase (ADP-forming), EC 6.4.1.2
   acetyl-CoA(4-) + Carboxybiotin-carboxyl-carrier protein ⇌ malonyl-CoA(5-) + Holo-[carboxylase]  (intracellular)
   Genes: LMKG_00634 or LMKG_00635 or LMKG_00861 or LMKG_00862

10. biotin-carboxyl-carrier-protein:carbon-dioxide ligase (ADP-forming), EC 6.3.4.14
   ATP + bicarbonate + Holo-[carboxylase] ⇌ Carboxybiotin-carboxyl-carrier protein + ADP + phosphate  (intracellular)
   Genes: LMKG_00861 or LMKG_00634 or LMKG_00635 or LMKG_00862

11. 3-methyl-2-oxobutanoate:[dihydrolipoyllysine-residue (2-methylpropanoyl)transferase] lipoyllysine 2-oxidoreductase (decarboxylating, acceptor-2-methylpropanoylating), EC 1.2.4.4
   H(+) + 3-methyl-2-oxobutanoate + Enzyme N6-(lipoyl)lysine ⇌ CO(2) + [Dihydrolipoyllysine-residue (2-methylpropanoyl)transferase] S-(2-methylpropanoyl)dihydrolipoyllysine  (intracellular)
   Genes: LMKG_00845 or LMKG_00846

12. (S)-3-Methyl-2-oxopentanoate:[dihydrolipoyllysine-residue (2-methylpropanoyl)transferase] lipoyllysine 2-oxidoreductase (decarboxylating, acceptor-2-methylpropanoylating), EC 1.2.4.4
   H(+) + (S)-3-methyl-2-oxovalerate + Enzyme N6-(lipoyl)lysine ⇌ CO(2) + [Dihydrolipoyllysine-residue (2-methylpropanoyl)transferase] S-(2-methylbutanoyl)dihydrolipoyllysine  (intracellular)
   Genes: LMKG_00845 or LMKG_00846

13. 4-methyl-2-oxopentanoate:[dihydrolipoyllysine-residue (2-methylpropanoyl)transferase] lipoyllysine 2-oxidoreductase (decarboxylating, acceptor-2-methylpropanoylating), EC 1.2.4.4
   H(+) + 4-methyl-2-oxopentanoate + Enzyme N6-(lipoyl)lysine ⇌ CO(2) + [Dihydrolipoyllysine-residue (2-methylpropanoyl)transferase] S-(3-methylbutanoyl)dihydrolipoyllysine  (intracellular)
   Genes: LMKG_00845 or LMKG_00846

14. 2-Oxoglutarate dehydrogenase complex, EC 1.2.1.52, 1.2.4.2, 1.8.1.4, 2.3.1.61
   CoA + 2-oxoglutarate + NAD(+) ⇌ NADH(2-) + CO(2) + succinyl-CoA(5-)  (intracellular)
   Genes: LMKG_00847 or LMKG_01867

15. 2-oxoglutarate:[dihydrolipoyllysine-residue succinyltransferase]-lipoyllysine 2-oxidoreductase (decarboxylating, acceptor-succinylating), EC 1.2.4.2
   2 H(+) + 2-oxoglutarate + Enzyme N6-(lipoyl)lysine ⇌ CO(2) + [Dihydrolipoyllysine-residue succinyltransferase] S-succinyldihydrolipoyllysine  (intracellular)
   Genes: LMKG_00847 or LMKG_01867

16. R09094
   H(+) + formate ⇌ CO(2) + H2  (intracellular)
   Genes: LMKG_02924

17. RXN-13158.c, EC 1.1.1.85
   NAD(+) + (2R,3S)-3-isopropylmalate(2-) ⇌ NADH(2-) + CO(2) + 4-methyl-2-oxopentanoate  (intracellular)
   Genes: LMKG_00339

18. citrate hydroxymutase, EC 4.2.1.3
   isocitrate(3-) ⇌ citrate  (intracellular)
   Genes: LMKG_00559

19. 3-isopropylmalate dehydratase, EC 4.2.1.33
   (2S)-2-isopropylmalate(2-) ⇌ (2R,3S)-3-isopropylmalate(2-)  (intracellular)
   Genes: LMKG_00338 or LMKG_00337

20. BIOMASS_REACTION
   glycine + L-tyrosine zwitterion + L-aspartate(1-) + L-lysinium(1+) + L-threonine zwitterion + L-isoleucine zwitterion + L-leucine zwitterion + L-valine zwitterion + L-argininium(1+) + L-asparagine zwitterion + glutamate(1-) + L-glutamine zwitterion + L-proline + L-histidine zwitterion + L-alanine zwitterion + L-serine + L-cysteine zwitterion + L-methionine zwitterion + L-phenylalanine + L-tryptophan zwitterion + AMP + GMP(3-) + CMP + UMP(2-) + dAMP + dGMP(2-) + dCMP(2-) + dTMP + glycogen + ATP → ADP + phosphate + biomass  (biomass)